A KEGG organism pathway
Organism: Brucella suis bv. 3 (Prokaryotes > Bacteria > Alphaproteobacteria > Brucella)
Derived from the reference map by orthology, which does not show that the pathway is active here.

## Reactions
* trans-Cinnamate => cis-3-(3-Carboxyethenyl)-3,5-cyclohexadiene-1,2-diol. trans-Cinnamate + Oxygen + NADH + H+ <=> cis-3-(3-Carboxyethenyl)-3,5-cyclohexadiene-1,2-diol + NAD+ (R06783, EC 1.14.12.19). Catalysed by 3-phenylpropionate/trans-cinnamate dioxygenase ferredoxin reductase component: thcD (DK67_2693).
* 5-Carboxy-2-pentenoyl-CoA => (3S)-3-Hydroxyadipyl-CoA. 5-Carboxy-2-pentenoyl-CoA + H2O <=> (3S)-3-Hydroxyadipyl-CoA (R06942, EC 4.2.1.17). Catalysed by enoyl-CoA hydratase: DK67_189, DK67_2244, DK67_3031.
* (3S)-3-Hydroxyadipyl-CoA => 3-Oxoadipyl-CoA. (3S)-3-Hydroxyadipyl-CoA + NAD+ <=> 3-Oxoadipyl-CoA + NADH + H+ (R06941, EC 1.1.1.157). Catalysed by 3-hydroxybutyryl-CoA dehydrogenase: DK67_2245, DK67_3030, DK67_394.
* Phenylpropanoate => cis-3-(Carboxy-ethyl)-3,5-cyclo-hexadiene-1,2-diol. Phenylpropanoate + Oxygen + NADH + H+ <=> cis-3-(Carboxy-ethyl)-3,5-cyclo-hexadiene-1,2-diol + NAD+ (R06782, EC 1.14.12.19). Catalysed by 3-phenylpropionate/trans-cinnamate dioxygenase ferredoxin reductase component: thcD.
* Phenylpyruvate <=> L-Phenylalanine. L-Phenylalanine + 2-Oxoglutarate <=> Phenylpyruvate + L-Glutamate (R00694, EC 2.6.1.1, 2.6.1.9). Catalysed by aspartate aminotransferase: DK67_818; histidinol-phosphate aminotransferase: DK67_1557, hisC (DK67_376).
* D-Phenylalanine => Phenylpyruvate. D-Phenylalanine + H2O + Quinone <=> Phenylpyruvate + Ammonia + Hydroquinone (R01374, EC 1.4.5.1). Catalysed by D-amino-acid dehydrogenase: DK67_2877.
* D-Phenylalanine <=> Phenylpyruvate. D-Phenylalanine + 2-Oxoglutarate <=> Phenylpyruvate + D-Glutamate (R01582, EC 2.6.1.21). Catalysed by D-alanine transaminase: DK67_2887.
* 2-Phenylacetamide => Phenylacetic acid. 2-Phenylacetamide + H2O <=> Phenylacetic acid + Ammonia (R02540, EC 3.5.1.4). Catalysed by amidase: DK67_2128, DK67_3047.

The pathway described above: Phenylalanine metabolism - Brucella suis bv. 3
KEGG pathway bsz00360
Class: Metabolism > Amino acid metabolism
